Starch metabolism in an organism or community that the file does not name
Subsystem of BiGG (Jingyi-Cai/OptME), a genome-scale metabolic model of an organism or community that the file does not name. It holds 4 reactions.
The model file names no subsystems; reactions are grouped by the subsystem or pathway that their identifiers have in BiGG, VMH, KEGG or MetaCyc, so a group may be only a fragment of its pathway.

1. Glucose-1-phosphate adenylyltransferase (chloroplast) (GLPThi), EC 2.7.7.27
   ATP + D-Glucose 1-phosphate => ADPglucose + Diphosphate  (chloroplast)

2. Amylose hydrolysis by alpha-1,4-amylase (AMYLe)
   Amylose (n=300 repeat units, alpha-1,4-glc) + 199 H2O => 100 D-Glucose + 100 Maltose  (extracellular space)

3. Starch hydrolysis by alpha-1,4-amylase and alpha-1,6 pullulanase (AMYe)
   499 H2O + Starch n=1200 repeat units (300 repeat units amylose, 900 repeat units amylopectin, corresponds to potatoe starch) => 100 D-Glucose + 100 Maltose + 300 Maltotriose  (extracellular space)

4. Pullulane hydrolysis by alpha-1,6 pullulanase and ? (PULLe)
   400 Maltotriose => 399 H2O + Pullulan (n=1200 repeat units, alpha-1,4 and alph-1,6 bounds)  (extracellular space)